panAcinetobacter (opencobra/cobratoolbox): Exchange/demand reaction
Organism: an organism or community that the file does not name
213 reactions and 107 genes.

- ATP + H2O → ADP + H+ + phosphate in the cytosol. Demand for ATP, Cytosolic, no gene assigned.
- → DNA replication in the cytosol. DNA replication, encoded by g.1744.peg.3397 and g.1744.peg.3085 and g.1744.peg.1129 and g.1744.peg.2408 and unknown genes and g.1744.peg.1236 and g.1744.peg.3268 and g.1744.peg.1891 and g.1744.peg.3280 and (g.1744.peg.3525 or g.1744.peg.1000) and g.1744.peg.2113 and unknown genes and g.1744.peg.3551 and g.1744.peg.845 and (g.1744.peg.1574 or g.1744.peg.3473) and unknown gene and g.1744.peg.3001 and g.1744.peg.945 and unknown gene and g.1744.peg.1152 and (g.1744.peg.2263 or g.1744.peg.3210).
- → Protein biosynthesis in the cytosol. Protein biosynthesis, encoded by g.1744.peg.2582 and g.1744.peg.3049 and g.1744.peg.3665 and g.1744.peg.2934 and g.1744.peg.2460 and g.1744.peg.2129 and (g.1744.peg.1592 or g.1744.peg.3425) and g.1744.peg.2569 and g.1744.peg.2940 and g.1744.peg.2711 and g.1744.peg.2810 and g.1744.peg.529 and unknown gene and g.1744.peg.3604 and g.1744.peg.2470 and g.1744.peg.2958 and g.1744.peg.3079 and g.1744.peg.2295 and g.1744.peg.2353 and g.1744.peg.3052 and g.1744.peg.2831 and g.1744.peg.2228 and g.1744.peg.1603 and g.1744.peg.2081 and g.1744.peg.2426 and g.1744.peg.2517 and g.1744.peg.2134 and g.1744.peg.2594 and g.1744.peg.3401 and g.1744.peg.3088 and g.1744.peg.3264 and g.1744.peg.975 and g.1744.peg.2194 and g.1744.peg.2418 and g.1744.peg.2847 and g.1744.peg.2037 and g.1744.peg.2258 and g.1744.peg.3493 and g.1744.peg.2294 and g.1744.peg.2063 and g.1744.peg.2005 and g.1744.peg.2314 and g.1744.peg.2976 and g.1744.peg.2722 and g.1744.peg.2792 and g.1744.peg.2695 and g.1744.peg.1742 and g.1744.peg.882 and g.1744.peg.2311 and g.1744.peg.3700 and g.1744.peg.2853 and g.1744.peg.133 and g.1744.peg.2148 and g.1744.peg.3282 and g.1744.peg.2704 and g.1744.peg.2266 and g.1744.peg.2848 and g.1744.peg.120 and g.1744.peg.2495 and unknown gene and g.1744.peg.3427 and g.1744.peg.2906 and g.1744.peg.3567 and g.1744.peg.3464 and g.1744.peg.1588 and g.1744.peg.2666 and g.1744.peg.285 and g.1744.peg.3532 and g.1744.peg.2346 and g.1744.peg.3388 and g.1744.peg.3089 and g.1744.peg.1879 and g.1744.peg.1056 and g.1744.peg.2550 and g.1744.peg.2365 and g.1744.peg.2667 and g.1744.peg.2222.
- → RNA transcription in the cytosol. RNA transcription, encoded by unknown gene and g.1744.peg.2603 and g.1744.peg.3691 and g.1744.peg.2184 and g.1744.peg.2453 and g.1744.peg.2709 and g.1744.peg.2818 and unknown gene and g.1744.peg.1764 and g.1744.peg.2786 and g.1744.peg.2455 and g.1744.peg.2962 and g.1744.peg.2511.
Boundary reactions, cytosol, leaves the system: 4-Hydroxy-benzyl alcohol; 5-deoxyribose; 5-Methylthio-D-ribose; S-Adenosyl-4-methylthio-2-oxobutanoate; glycolaldehyde; Biotin; cardiolipin (tetratetradecanoyl, n-C14:0); cardiolipin (tetrahexadecanoyl, n-C16:0); cardiolipin (tetraoctadecanoyl, n-C18:0); cardiolipin (13-methyl-tetradecanoyl, iso-C15); cardiolipin (14-methyl-pentadecanoyl, iso-C16); cardiolipin (15-methyl-hexadecanoyl, iso-C17); 5-Deoxyadenosine; L-homocysteine; KDO(2)-lipid IV(A) with laurate.
Boundary reactions, cytosol, both ways: 4,5-dihydroxy-2,3-pentanedione; Produced biomass; Sulfur.
Boundary reactions, extracellular space, both ways: 1,2-Diacyl-sn-glycerol (dioctadecanoyl, n-C18:0); meso-2,6-Diaminoheptanedioate; 2-Demethylmenaquinone 8; 2-Hydroxyphenylacetate; 2-Oxobutanoate; L-dopa; 3-methyl-2-oxopentanoate; 4-Aminobutanoate; 4-Aminobenzoate; (4-hydroxyphenyl)acetaldehyde; 4-hydroxyphenylacetate; 5-hydroxy-L-tryptophan; 7-Dehydrochenodeoxycholate; 3alpha,12alpha-Dihydroxy-7-oxo-5beta-cholanate; chenodeoxycholate; Malonate; L-cysteate(1-); L-kynurenine; Acetate; Acetoacetate; Acetaldehyde; N-acetyl-D-glucosamine; Adenosine; Adenosylcobalamin; 2-Oxoglutarate; D-alanine; L-alanine; L-alanyl-L-aspartate; L-alanyl-L-glutamine; L-alanyl-L-glutamate; L-alanylglycine; L-alanyl-L-histidine; L-alanyl-L-leucine; L-alanyl-L-threonine; Allantoin; Arbutin; L-arginine; L-asparagine; L-aspartate; (R)-3-hydroxybutyrate; Biotin; Butyrate; butanesulfonate; calcium(2+); Cob(I)alamin; Cob(II)alamin; Cadmium; L-cysteinylglycine; Choline; Cholate; chorismate; Citrate; Chloride; Carbon dioxide; Co2+; cytosine; Cu2+; Cyanate; L-cysteine; Cytidine; 2-deoxyadenosine; laurate; 2,3-dihydroxicinnamic acid; 3-(2,3-Dihydroxyphenyl)propanoate; Dopamine; Ethanolamine; ethanesulfonate; Ethanol; Fe2+; Fe3+; Ferrichrome; Folate; Formate; D-Fructose; Fumarate; D-Galactarate; D-Galactonate; galactitol; D-Glucosamine; glycolaldehyde; D-glucose; D-gluconate; D-glucarate(2-); L-glutamine; L-glutamate; Glycine; Glycyl-L-asparagine; Glycyl-L-aspartate; glycine betaine; Glycerol; glycolate; Gly-Cys; Glycyl-L-glutamine; Glycyl-L-glutamate; Glycylleucine; Glycyl-L-methionine; Glycylphenylalanine; Glycylproline; Glycyl-L-tyrosine; Reduced glutathione; Guanine; proton; Hydrogen; Water; Hydrogen sulfide; Hexadecanoate (n-C16:0); hexanesulfonate; Hg2+; L-histidine; Histamine; Hypoxanthine; L-isoleucine; indole-3-acetate; Inosine; Isethionic acid; potassium; D-lactate; L-lactate; L-leucine; L-lysine; L-malate; Maltose; Maltohexaose; maltotriose; D-Mannose; D-Methionine; L-methionine; L-methionyl-L-alanine; L-methionine-R-sulfoxide; L-Methionine Sulfoxide; magnesium; Mn2+; D-Mannitol; 3-(n-Morpholino)Propanesulfonic Acid; Menaquinone 7; Menaquinone 8; methanesulfonate; Sodium; Nicotinate; Nicotinamide; Ammonium; NMN; Nitrite; Nitrate; O2; octadecanoate (n-C18:0); octadecenoate (n-C18:1); Ornithine; oxalate(2-); phenylacetate.
Boundary reactions, extracellular space, both ways: Lead; L-phenylalanine; Protoheme; keto-phenylpyruvate; hydrogenphosphate; Propionate; Diphosphate; L-proline; Putrescine; Pyridoxamine; Pyridoxal; Pyridoxine; Ubiquinone-8; Salicin; D-glucitol; D-serine; L-serine; Siroheme; sulfate; Spermidine; Serotonin; Succinate; Sucrose; sulfoacetate; Taurine; Thiamin; L-threonine; Thymidine; Trehalose; L-tryptophan; Tryptamine; thiosulfate(2-); tetradecanoate (n-C14:0); Tyramine; L-tyrosine; uracil; Urea; Uridine; L-valine; Xanthine; Zinc.